One subsystem of iJL208 with inactive CHTNDAe (jclachance/iJL208), a genome-scale metabolic model of an organism or community that the file does not name: 3 reactions and 2 genes.

1. L methionine S oxide reductase trdrd
   L Methionine S oxide + Reduced thioredoxin → H2O + L-Methionine + Oxidized thioredoxin  (cytosol)
   Genes: Mfl050

2. L methionine S oxide reductase H2O2
   Hydrogen peroxide + L-Methionine → H2O + L Methionine S oxide  (cytosol)
   Genes: Mfl050

3. thioredoxin reductase (NADPH), EC 1.6.4.5, 1.8.1.9
   H+ + Nicotinamide adenine dinucleotide phosphate - reduced + Oxidized thioredoxin → Nicotinamide adenine dinucleotide phosphate + Reduced thioredoxin  (cytosol)
   Genes: Mfl064

Subsystem: Oxydoreduction balance